One subsystem of SRR9220806.asm1 (Gibbons-Lab/2021_microbiome_course_data), a genome-scale metabolic model of an organism or community that the file does not name: 12 reactions and 15 genes.
The model file names no subsystems; reactions are grouped by the subsystem or pathway that their identifiers have in BiGG, VMH, KEGG or MetaCyc, so a group may be only a fragment of its pathway.

1. L-arginine transport via ABC system, EC 3.6.3.21
   L-Arginine [extracellular space] + ATP [cytosol] + H2O [cytosol] => ADP [cytosol] + L-Arginine [cytosol] + H+ [cytosol] + Phosphate [cytosol]
   Genes: k141_18_243 or k141_18_358 or k141_18_475 or k141_18_476 or k141_18_602 or (k141_18_475 and k141_18_476) or (k141_18_359 and k141_18_475 and k141_18_476)

2. L-asparagine transport via ABC system
   L-Asparagine [extracellular space] + ATP [cytosol] + H2O [cytosol] => ADP [cytosol] + L-Asparagine [cytosol] + H+ [cytosol] + Phosphate [cytosol]
   Genes: k141_18_243 or k141_18_358 or k141_18_475 or k141_18_476 or k141_18_602

3. Glycine transport via ABC system
   ATP [cytosol] + Glycine [extracellular space] + H2O [cytosol] => ADP [cytosol] + Glycine [cytosol] + H+ [cytosol] + Phosphate [cytosol]
   Genes: k141_18_243 or k141_18_358 or k141_18_475 or k141_18_476 or k141_18_602

4. L-lysine transport via ABC system, EC 3.6.3.21
   ATP [cytosol] + H2O [cytosol] + L-Lysine [extracellular space] => ADP [cytosol] + H+ [cytosol] + L-Lysine [cytosol] + Phosphate [cytosol]
   Genes: k141_18_243 or k141_18_358 or k141_18_475 or k141_18_476 or k141_18_568 or k141_18_602

5. NAabc
   ATP [cytosol] + H2O [cytosol] + Sodium [extracellular space] => ADP [cytosol] + H+ [cytosol] + Sodium [cytosol] + Phosphate [cytosol]
   Genes: k141_16_25 or k141_16_32

6. NO3abc
   ATP [cytosol] + H2O [cytosol] + Nitrate [extracellular space] => ADP [cytosol] + H+ [cytosol] + Nitrate [cytosol] + Phosphate [cytosol]
   Genes: k141_16_145

7. PHEabc
   ATP [cytosol] + H2O [cytosol] + L-Phenylalanine [extracellular space] => ADP [cytosol] + H+ [cytosol] + L-Phenylalanine [cytosol] + Phosphate [cytosol]
   Genes: k141_18_243 or k141_18_358 or k141_18_475 or k141_18_476 or k141_18_602

8. Raffinose transport via ABC system (import)
   ATP [cytosol] + H2O [cytosol] + Raffinose [extracellular space] => ADP [cytosol] + H+ [cytosol] + Phosphate [cytosol] + Raffinose [cytosol]
   Genes: k141_4_25

9. L-serine transport via ABC system
   ATP [cytosol] + H2O [cytosol] + L-Serine [extracellular space] => ADP [cytosol] + H+ [cytosol] + Phosphate [cytosol] + L-Serine [cytosol]
   Genes: k141_18_243 or k141_18_358 or k141_18_475 or k141_18_476 or k141_18_602

10. L-threonine transport via ABC system
   ATP [cytosol] + H2O [cytosol] + L-Threonine [extracellular space] => ADP [cytosol] + H+ [cytosol] + Phosphate [cytosol] + L-Threonine [cytosol]
   Genes: k141_18_243 or k141_18_358 or k141_18_475 or k141_18_476 or k141_18_602 or (k141_13_144 and k141_13_145 and k141_13_146 and k141_13_147)

11. TRPabc
   ATP [cytosol] + H2O [cytosol] + L-Tryptophan [extracellular space] => ADP [cytosol] + H+ [cytosol] + Phosphate [cytosol] + L-Tryptophan [cytosol]
   Genes: k141_18_243 or k141_18_358 or k141_18_475 or k141_18_476 or k141_18_602

12. TYRabc
   ATP [cytosol] + H2O [cytosol] + L-Tyrosine [extracellular space] => ADP [cytosol] + H+ [cytosol] + Phosphate [cytosol] + L-Tyrosine [cytosol]
   Genes: k141_18_243 or k141_18_358 or k141_18_475 or k141_18_476 or k141_18_602

Genes: k141_18_243, k141_18_358, k141_18_475, k141_18_476, k141_18_602, k141_18_359, k141_18_568, k141_16_25, k141_16_32, k141_16_145, k141_4_25, k141_13_144, k141_13_145, k141_13_146, k141_13_147

Subsystem: ATP-driven transport